Arginine and Proline Metabolism in an organism or community that the file does not name
Subsystem of iMK_draft04 (jdtibochab/sensitivityAnalysis), a genome-scale metabolic model of an organism or community that the file does not name. It holds 7 reactions and 32 genes.
The model file names no subsystems; reactions are grouped by the subsystem or pathway that their identifiers have in BiGG, VMH, KEGG or MetaCyc, so a group may be only a fragment of its pathway.

- H2O + NAD+ + 4-Aminobutanal -> 2 H+ + NADH + 4-Aminobutanoate in the cytosol. Aminobutyraldehyde dehydrogenase (EC 1.2.1.-, 1.2.1.19, 1.2.1.3), encoded by CylT004704-RA or CylT005072-RA or CylT007145-RA or CylT007315-RA or CylT007468-RA.
- S-Adenosylmethioninamine + 1,5-Diaminopentane -> 5-Methylthioadenosine + H+ + N-3-aminopropyl-1,5-diaminopentane in the cytosol. Aminopropylcadaverine synthase (EC 2.5.1, 2.5.1.16), encoded by CylT002793-RA or CylT018820-RA.
- H2O + 2 ATP + L-Glutamine + Bicarbonate -> 2 H+ + Carbamoyl phosphate + Phosphate + 2 ADP + L-Glutamate in the nucleus. CBPSn (EC 6.3.5.5), encoded by CylT013064-RA.
- H+ + L-Glutamate 5-phosphate + NADH -> L-Glutamate 5-semialdehyde + NAD+ + Phosphate in the cytosol. Glutamate 5 semialdehyde dehydrogenase (EC 1.2.1.41), encoded by CylT005359-RA or CylT013070-RA.
- H2O + NAD+ + N4 Acetylaminobutanal -> 2 H+ + NADH + 4 Acetamidobutanoate in the cytosol. N4 AcetylaminobutanalNAD oxidoreductase (EC 1.2.1.3), encoded by CylT004704-RA or CylT005072-RA or CylT007145-RA or CylT007315-RA or CylT007468-RA.
- H2O + NAD+ + N4 Acetylaminobutanal -> 2 H+ + NADH + 4 Acetamidobutanoate in the mitochondria. N4-Acetylaminobutanal:NAD+ oxidoreductase (m) (EC 1.2.1.3), encoded by CylT004704-RA or CylT005072-RA or CylT007145-RA or CylT007315-RA or CylT007468-RA.
- O2 + 2-Oxoglutarate + L-Proline -> Trans 4 Hydroxy L proline + CO2 + Succinate in the endoplasmic reticulum. L-Proline,2-oxoglutarate:oxygen oxidoreductase (4-hydroxylating) (ER) (EC 1.14.11, 1.14.11.2), encoded by CylT000106-RA or CylT001561-RA or CylT001597-RA or CylT001598-RA or CylT008493-RA or CylT010337-RA or CylT012084-RA or CylT012676-RA or CylT013898-RA or CylT014258-RA or CylT014979-RA or CylT015696-RA or CylT016384-RA or CylT016410-RA or CylT017124-RA or CylT017516-RA or CylT025142-RA or CylT026785-RA or CylT028675-RA or CylT028704-RA or CylT028988-RA or CylT028989-RA.

Genes: CylT004704-RA, CylT005072-RA, CylT007145-RA, CylT007315-RA, CylT007468-RA, CylT002793-RA, CylT018820-RA, CylT013064-RA, CylT005359-RA, CylT013070-RA, CylT000106-RA, CylT001561-RA, CylT001597-RA, CylT001598-RA, CylT008493-RA, CylT010337-RA, CylT012084-RA, CylT012676-RA, CylT013898-RA, CylT014258-RA, CylT014979-RA, CylT015696-RA, CylT016384-RA, CylT016410-RA, CylT017124-RA, CylT017516-RA, CylT025142-RA, CylT026785-RA, CylT028675-RA, CylT028704-RA, CylT028988-RA, CylT028989-RA